A KEGG organism pathway
Organism: Klebsiella pneumoniae subsp. pneumoniae HS11286 (Prokaryotes > Bacteria > Enterobacteria > Klebsiella)
The steps and any description are KEGG's general ones. This genome's genes are matched to them by orthology.

## Reaction sequence 1
1) beta-D-Glucose 6-phosphate => D-Glucono-1,5-lactone 6-phosphate. beta-D-Glucose 6-phosphate + NADP+ <=> D-Glucono-1,5-lactone 6-phosphate + NADPH + H+ (R02736, EC 1.1.1.363, 1.1.1.49). Catalysed by glucose-6-phosphate 1-dehydrogenase: KPHS_33870. Alternatively: beta-D-Glucose 6-phosphate + NAD+ <=> D-Glucono-1,5-lactone 6-phosphate + NADH + H+ (R10907, EC 1.1.1.363). Catalysed by glucose-6-phosphate 1-dehydrogenase: KPHS_33870.
2) D-Glucono-1,5-lactone 6-phosphate => 6-Phospho-D-gluconate. D-Glucono-1,5-lactone 6-phosphate + H2O <=> 6-Phospho-D-gluconate (R02035, EC 3.1.1.31). Catalysed by 6-phosphogluconolactonase: KPHS_04860, KPHS_16050.
3) 6-Phospho-D-gluconate => D-Ribulose 5-phosphate. 6-Phospho-D-gluconate + NADP+ <=> D-Ribulose 5-phosphate + CO2 + NADPH + H+ (R01528, EC 1.1.1.44). Catalysed by 6-phosphogluconate dehydrogenase: KPHS_35590. Alternatively: 6-Phospho-D-gluconate + NAD+ <=> D-Ribulose 5-phosphate + CO2 + NADH + H+ (R10221, EC 1.1.1.343). Catalysed by 6-phosphogluconate dehydrogenase: KPHS_35590.
4) D-Ribulose 5-phosphate <=> D-Xylulose 5-phosphate (R01529, EC 5.1.3.1). Catalysed by ribulose-phosphate 3-epimerase: KPHS_49090.
5) From the product of step 3: D-Ribulose 5-phosphate <=> D-Ribose 5-phosphate. D-Ribose 5-phosphate <=> D-Ribulose 5-phosphate (R01056, EC 5.3.1.6). Catalysed by ribose 5-phosphate isomerase A: KPHS_44140.
6) D-Ribose 5-phosphate + D-Xylulose 5-phosphate <=> Sedoheptulose 7-phosphate + D-Glyceraldehyde 3-phosphate. Sedoheptulose 7-phosphate + D-Glyceraldehyde 3-phosphate <=> D-Ribose 5-phosphate + D-Xylulose 5-phosphate (R01641, EC 2.2.1.1). Catalysed by transketolase: KPHS_14340, KPHS_14350, KPHS_16570, KPHS_16590, KPHS_38690, KPHS_44230.
7) Sedoheptulose 7-phosphate + D-Glyceraldehyde 3-phosphate <=> D-Erythrose 4-phosphate + D-Fructose 6-phosphate (R08575, EC 2.2.1.2). Catalysed by transaldolase: KPHS_07180, KPHS_38680.
8) D-Erythrose 4-phosphate + D-Xylulose 5-phosphate <=> D-Fructose 6-phosphate + D-Glyceraldehyde 3-phosphate. D-Fructose 6-phosphate + D-Glyceraldehyde 3-phosphate <=> D-Erythrose 4-phosphate + D-Xylulose 5-phosphate (R01067, EC 2.2.1.1). Catalysed by transketolase: KPHS_14340, KPHS_14350, KPHS_16570, KPHS_16590, KPHS_38690, KPHS_44230.
9) D-Fructose 6-phosphate <=> alpha-D-Glucose 6-phosphate. alpha-D-Glucose 6-phosphate <=> D-Fructose 6-phosphate (R13199, EC 5.3.1.9). Catalysed by glucose-6-phosphate isomerase: KPHS_02470.
10) alpha-D-Glucose 6-phosphate <=> beta-D-Glucose 6-phosphate (R02739, EC 5.3.1.9). Catalysed by glucose-6-phosphate isomerase: KPHS_02470.

## Reaction sequence 2
1) alpha-D-Glucose => alpha-D-Glucose 6-phosphate. ATP + alpha-D-Glucose <=> ADP + alpha-D-Glucose 6-phosphate (R01786, EC 2.7.1.2). Catalysed by glucokinase: KPHS_38100.
2) alpha-D-Glucose 6-phosphate <=> D-Fructose 6-phosphate. Reaction R13199 (KPHS_02470), as in step 9 of reaction sequence 1.
3) D-Fructose 6-phosphate => D-Fructose 1,6-bisphosphate. ATP + D-Fructose 6-phosphate <=> ADP + D-Fructose 1,6-bisphosphate (R00756, EC 2.7.1.11). Catalysed by 6-phosphofructokinase 1: KPHS_00440, KPHS_00750; 6-phosphofructokinase 2: KPHS_31750.
4) D-Fructose 1,6-bisphosphate <=> Glycerone phosphate + D-Glyceraldehyde 3-phosphate (R01068, EC 4.1.2.13). Catalysed by fructose-bisphosphate aldolase, class II: KPHS_00470, KPHS_10870, KPHS_44200; fructose-bisphosphate aldolase, class I: KPHS_36090.
5) Glycerone phosphate <=> D-Glyceraldehyde 3-phosphate. D-Glyceraldehyde 3-phosphate <=> Glycerone phosphate (R01015, EC 5.3.1.1). Catalysed by triosephosphate isomerase (TIM): KPHS_51710.
6) D-Glyceraldehyde 3-phosphate <=> 3-Phospho-D-glyceroyl phosphate. D-Glyceraldehyde 3-phosphate + Orthophosphate + NAD+ <=> 3-Phospho-D-glyceroyl phosphate + NADH + H+ (R01061, EC 1.2.1.12). Catalysed by glyceraldehyde 3-phosphate dehydrogenase (phosphorylating): KPHS_20800, KPHS_24060, KPHS_26520.
7) 3-Phospho-D-glyceroyl phosphate <=> 3-Phospho-D-glycerate. ATP + 3-Phospho-D-glycerate <=> ADP + 3-Phospho-D-glyceroyl phosphate (R01512, EC 2.7.2.3). Catalysed by phosphoglycerate kinase: KPHS_44210.
8) 3-Phospho-D-glycerate <=> 2-Phospho-D-glycerate. 2-Phospho-D-glycerate <=> 3-Phospho-D-glycerate (R01518, EC 5.4.2.11, 5.4.2.12). Catalysed by 2,3-bisphosphoglycerate-dependent phosphoglycerate mutase: KPHS_15910; 2,3-bisphosphoglycerate-independent phosphoglycerate mutase: KPHS_51160; 2,3-bisphosphoglycerate-dependent phosphoglycerate mutase: KPHS_07030.
9) 2-Phospho-D-glycerate <=> Phosphoenolpyruvate. 2-Phospho-D-glycerate <=> Phosphoenolpyruvate + H2O (R00658, EC 4.2.1.11). Catalysed by enolase 1/2/3: KPHS_42000.
10) Phosphoenolpyruvate => Pyruvate. ATP + Pyruvate <=> ADP + Phosphoenolpyruvate (R00200, EC 2.7.1.40). Catalysed by pyruvate kinase: KPHS_31180, KPHS_33900.

## Reaction sequence 3
1) Acetyl-CoA + Oxaloacetate <=> Citrate. Citrate + CoA <=> Acetyl-CoA + H2O + Oxaloacetate (R00351, EC 2.3.3.1). Catalysed by citrate synthase: KPHS_12970, KPHS_15630.
2) Citrate => Isocitrate. Citrate <=> cis-Aconitate + H2O (R01325, EC 4.2.1.3). Catalysed by aconitate hydratase: KPHS_21790; aconitate hydratase 2 / 2-methylisocitrate dehydratase: KPHS_08450. Then: Isocitrate <=> cis-Aconitate + H2O (R01900, EC 4.2.1.3). Catalysed by aconitate hydratase: KPHS_21790; aconitate hydratase 2 / 2-methylisocitrate dehydratase: KPHS_08450. Alternatively: Citrate <=> Isocitrate (R01324, EC 4.2.1.3). Catalysed by aconitate hydratase: KPHS_21790; aconitate hydratase 2 / 2-methylisocitrate dehydratase: KPHS_08450.
3) Isocitrate => 2-Oxoglutarate. Isocitrate + NADP+ <=> Oxalosuccinate + NADPH + H+ (R01899, EC 1.1.1.42). Catalysed by isocitrate dehydrogenase: KPHS_20210. Then: Oxalosuccinate <=> 2-Oxoglutarate + CO2 (R00268, EC 1.1.1.42). Catalysed by isocitrate dehydrogenase: KPHS_20210. Alternatively: Isocitrate + NADP+ <=> 2-Oxoglutarate + CO2 + NADPH + H+ (R00267, EC 1.1.1.42). Catalysed by isocitrate dehydrogenase: KPHS_20210.
4) 2-Oxoglutarate + Enzyme N6-(lipoyl)lysine => [Dihydrolipoyllysine-residue succinyltransferase] S-succinyldihydrolipoyllysine. 2-Oxoglutarate + Thiamin diphosphate <=> 3-Carboxy-1-hydroxypropyl-ThPP + CO2 (R00621, EC 1.2.4.2). Catalysed by 2-oxoglutarate dehydrogenase E1 component: KPHS_15690. Then: 3-Carboxy-1-hydroxypropyl-ThPP + Enzyme N6-(lipoyl)lysine <=> [Dihydrolipoyllysine-residue succinyltransferase] S-succinyldihydrolipoyllysine + Thiamin diphosphate (R03316, EC 1.2.4.2). Catalysed by 2-oxoglutarate dehydrogenase E1 component: KPHS_15690. Alternatively: 2-Oxoglutarate + Enzyme N6-(lipoyl)lysine <=> [Dihydrolipoyllysine-residue succinyltransferase] S-succinyldihydrolipoyllysine + CO2 (R01700, EC 1.2.4.2). Catalysed by 2-oxoglutarate dehydrogenase E1 component: KPHS_15690.
5) [Dihydrolipoyllysine-residue succinyltransferase] S-succinyldihydrolipoyllysine => Succinyl-CoA + Enzyme N6-(dihydrolipoyl)lysine. Succinyl-CoA + Enzyme N6-(dihydrolipoyl)lysine <=> CoA + [Dihydrolipoyllysine-residue succinyltransferase] S-succinyldihydrolipoyllysine (R02570, EC 2.3.1.61). Catalysed by 2-oxoglutarate dehydrogenase E2 component (dihydrolipoamide succinyltransferase): KPHS_15700.
6) Enzyme N6-(dihydrolipoyl)lysine => Enzyme N6-(lipoyl)lysine. Enzyme N6-(dihydrolipoyl)lysine + NAD+ <=> Enzyme N6-(lipoyl)lysine + NADH + H+ (R07618, EC 1.8.1.4). Catalysed by dihydrolipoyl dehydrogenase: KPHS_08400, KPHS_09950.
7) Succinyl-CoA <=> Succinate. ATP + Succinate + CoA <=> ADP + Orthophosphate + Succinyl-CoA (R00405, EC 6.2.1.5). Catalysed by succinyl-CoA synthetase alpha subunit: KPHS_15720; succinyl-CoA synthetase beta subunit: KPHS_15710.
8) Succinate <=> Fumarate. Quinone + Succinate <=> Hydroquinone + Fumarate (R02164, EC 1.3.5.1). Catalysed by succinate dehydrogenase flavoprotein subunit: KPHS_15660; succinate dehydrogenase iron-sulfur subunit: KPHS_15680; succinate dehydrogenase cytochrome b subunit: KPHS_15640; succinate dehydrogenase membrane anchor subunit: KPHS_15650; succinate dehydrogenase flavoprotein subunit: KPHS_04000; succinate dehydrogenase iron-sulfur subunit: KPHS_03990; succinate dehydrogenase subunit C: KPHS_03980; succinate dehydrogenase subunit D: KPHS_03970.
9) Fumarate <=> (S)-Malate. (S)-Malate <=> Fumarate + H2O (R01082, EC 4.2.1.2). Catalysed by fumarate hydratase, class I: KPHS_24200, KPHS_24530; fumarate hydratase, class II: KPHS_24210.
10) (S)-Malate => Oxaloacetate. (S)-Malate + NAD+ <=> Oxaloacetate + NADH + H+ (R00342, EC 1.1.1.37). Catalysed by malate dehydrogenase: KPHS_47750. Alternatively: (S)-Malate + Quinone <=> Oxaloacetate + Hydroquinone (R00361, EC 1.1.5.4). Catalysed by malate dehydrogenase (quinone): KPHS_24630, KPHS_36940.

## Reaction sequence 4
1) Acetyl-CoA + Oxaloacetate <=> Citrate. Reaction R00351 (KPHS_12970, KPHS_15630), as in step 1 of reaction sequence 3.
2) Citrate => cis-Aconitate. Reaction R01325 (KPHS_21790, KPHS_08450), as in step 2 of reaction sequence 3.
3) cis-Aconitate => Isocitrate. Reaction R01900 (KPHS_21790, KPHS_08450), as in step 2 of reaction sequence 3.
4) Isocitrate => Glyoxylate. Isocitrate <=> Succinate + Glyoxylate (R00479, EC 4.1.3.1). Catalysed by isocitrate/methylisocitrate lyase: KPHS_02300.
5) Acetyl-CoA + Glyoxylate <=> (S)-Malate. (S)-Malate + CoA <=> Acetyl-CoA + H2O + Glyoxylate (R00472, EC 2.3.3.9). Catalysed by malate synthase: KPHS_02290.
6) (S)-Malate <=> Oxaloacetate. Reaction R00342 (KPHS_47750), as in step 10 of reaction sequence 3.

## Reaction sequence 5
1) beta-D-Glucose 6-phosphate => D-Glucono-1,5-lactone 6-phosphate. Reaction R02736 (KPHS_33870), as in step 1 of reaction sequence 1.
2) D-Glucono-1,5-lactone 6-phosphate => 6-Phospho-D-gluconate. Reaction R02035 (KPHS_04860, KPHS_16050), as in step 2 of reaction sequence 1.
3) 6-Phospho-D-gluconate => 2-Dehydro-3-deoxy-6-phospho-D-gluconate. 6-Phospho-D-gluconate <=> 2-Dehydro-3-deoxy-6-phospho-D-gluconate + H2O (R02036, EC 4.2.1.12). Catalysed by phosphogluconate dehydratase: KPHS_33860.
4) 2-Dehydro-3-deoxy-6-phospho-D-gluconate <=> D-Glyceraldehyde 3-phosphate + Pyruvate (R05605, EC 4.1.2.14). Catalysed by 2-dehydro-3-deoxyphosphogluconate aldolase / (4S)-4-hydroxy-2-oxoglutarate aldolase: KPHS_33830.

## Reaction sequence 6
1) Glycine + Lipoylprotein <=> [Protein]-S8-aminomethyldihydrolipoyllysine + CO2 (R03425, EC 1.4.4.2). Catalysed by glycine cleavage system P protein (glycine dehydrogenase): KPHS_44040.
2) [Protein]-S8-aminomethyldihydrolipoyllysine + Tetrahydrofolate <=> Dihydrolipoylprotein + 5,10-Methylenetetrahydrofolate + Ammonia (R04125, EC 2.1.2.10). Catalysed by glycine cleavage system T protein (aminomethyltransferase): KPHS_44060.
3) Dihydrolipoylprotein => Lipoylprotein. Dihydrolipoylprotein + NAD+ <=> Lipoylprotein + NADH + H+ (R03815, EC 1.8.1.4). Catalysed by dihydrolipoyl dehydrogenase: KPHS_08400, KPHS_09950.
4) From the substrate of step 2: Glycine + Tetrahydrofolate => Ammonia + 5,10-Methylenetetrahydrofolate. Glycine + Tetrahydrofolate + NAD+ <=> 5,10-Methylenetetrahydrofolate + Ammonia + CO2 + NADH + H+ (R01221, EC 1.4.1.27). Catalysed by glycine cleavage system P protein (glycine dehydrogenase): KPHS_44040; dihydrolipoyl dehydrogenase: KPHS_08400, KPHS_09950; glycine cleavage system T protein (aminomethyltransferase): KPHS_44060; glycine cleavage system H protein: KPHS_44050.

## Reaction sequence 7
1) 3-Phospho-D-glycerate => 3-Phosphonooxypyruvate. 3-Phospho-D-glycerate + NAD+ <=> 3-Phosphonooxypyruvate + NADH + H+ (R01513, EC 1.1.1.95). Catalysed by D-3-phosphoglycerate dehydrogenase / 2-oxoglutarate reductase: KPHS_09890, KPHS_14740, KPHS_44120.
2) 3-Phosphonooxypyruvate => O-Phospho-L-serine. O-Phospho-L-serine + 2-Oxoglutarate <=> 3-Phosphonooxypyruvate + L-Glutamate (R04173, EC 2.6.1.52). Catalysed by phosphoserine aminotransferase: KPHS_18150.
3) O-Phospho-L-serine => L-Serine. O-Phospho-L-serine + H2O <=> L-Serine + Orthophosphate (R00582, EC 3.1.3.3). Catalysed by phosphoserine phosphatase: KPHS_06960.

## Reaction sequence 8
1) Pyruvate + Thiamin diphosphate => 2-(alpha-Hydroxyethyl)thiamine diphosphate. Pyruvate + Thiamin diphosphate <=> 2-(alpha-Hydroxyethyl)thiamine diphosphate + CO2 (R00014, EC 1.2.4.1). Catalysed by pyruvate dehydrogenase E1 component: KPHS_08380.
2) 2-(alpha-Hydroxyethyl)thiamine diphosphate + Enzyme N6-(lipoyl)lysine <=> [Dihydrolipoyllysine-residue acetyltransferase] S-acetyldihydrolipoyllysine + Thiamin diphosphate (R03270, EC 1.2.4.1). Catalysed by pyruvate dehydrogenase E1 component: KPHS_08380.
3) [Dihydrolipoyllysine-residue acetyltransferase] S-acetyldihydrolipoyllysine => Acetyl-CoA + Enzyme N6-(dihydrolipoyl)lysine. Acetyl-CoA + Enzyme N6-(dihydrolipoyl)lysine <=> CoA + [Dihydrolipoyllysine-residue acetyltransferase] S-acetyldihydrolipoyllysine (R02569, EC 2.3.1.12). Catalysed by pyruvate dehydrogenase E2 component (dihydrolipoyllysine-residue acetyltransferase): KPHS_08390, KPHS_09960.
- Alternative to steps 1-3: Pyruvate => Acetyl-CoA. Pyruvate + CoA + NAD+ <=> Acetyl-CoA + CO2 + NADH + H+ (R00209, EC 1.2.1.104). Catalysed by pyruvate dehydrogenase E1 component: KPHS_08380; dihydrolipoyl dehydrogenase: KPHS_08400, KPHS_09950; pyruvate dehydrogenase E2 component (dihydrolipoyllysine-residue acetyltransferase): KPHS_08390, KPHS_09960. Alternatively: 2 Reduced ferredoxin + Acetyl-CoA + CO2 + 2 H+ <=> 2 Oxidized ferredoxin + Pyruvate + CoA (R01196, EC 1.2.7.1). Catalysed by pyruvate-ferredoxin/flavodoxin oxidoreductase: KPHS_23530. Alternatively: Pyruvate + CoA + Oxidized flavodoxin <=> Acetyl-CoA + CO2 + Reduced flavodoxin (R10866, EC 1.2.8.1). Catalysed by pyruvate-ferredoxin/flavodoxin oxidoreductase: KPHS_23530.
4) Enzyme N6-(dihydrolipoyl)lysine => Enzyme N6-(lipoyl)lysine. Reaction R07618 (KPHS_08400, KPHS_09950), as in step 6 of reaction sequence 3.

## Reaction sequence 9
1) L-Serine => O-Acetyl-L-serine. L-Serine + Acetyl-CoA <=> O-Acetyl-L-serine + CoA (R00586, EC 2.3.1.30). Catalysed by serine O-acetyltransferase: KPHS_51110.
2) O-Acetyl-L-serine + Hydrogen sulfide => L-Cysteine. O-Acetyl-L-serine + Hydrogen sulfide <=> L-Cysteine + Acetate (R00897, EC 2.5.1.47). Catalysed by cysteine synthase: KPHS_38280.

## Reaction sequence 10
1) Acetyl-CoA <=> Acetyl phosphate. Acetyl-CoA + Orthophosphate <=> CoA + Acetyl phosphate (R00230, EC 2.3.1.8). Catalysed by phosphate acetyltransferase: KPHS_37550.
2) Acetyl phosphate <=> Acetate. ATP + Acetate <=> ADP + Acetyl phosphate (R00315, EC 2.7.2.1). Catalysed by acetate kinase: KPHS_37540.

## Reaction sequence 11 (genes listed for only part of it)
1) CO2 + D-Ribulose 1,5-bisphosphate => 3-Phospho-D-glycerate. Reaction R00024. No gene is listed for this step.
2) 3-Phospho-D-glycerate <=> 3-Phospho-D-glyceroyl phosphate. Reaction R01512 (KPHS_44210), as in step 7 of reaction sequence 2.
3) 3-Phospho-D-glyceroyl phosphate <=> D-Glyceraldehyde 3-phosphate. Reaction R01061 (KPHS_20800, KPHS_24060, KPHS_26520), as in step 6 of reaction sequence 2.
4) D-Glyceraldehyde 3-phosphate <=> Glycerone phosphate. Reaction R01015 (KPHS_51710), as in step 5 of reaction sequence 2.
5) D-Glyceraldehyde 3-phosphate + Glycerone phosphate <=> D-Fructose 1,6-bisphosphate. Reaction R01068 (KPHS_00470, KPHS_10870, KPHS_44200, KPHS_36090), as in step 4 of reaction sequence 2.
6) D-Fructose 1,6-bisphosphate => D-Fructose 6-phosphate. D-Fructose 1,6-bisphosphate + H2O <=> D-Fructose 6-phosphate + Orthophosphate (R00762, EC 3.1.3.11). Catalysed by fructose-1,6-bisphosphatase II: KPHS_51670; fructose-1,6-bisphosphatase I: KPHS_04690.
7) D-Fructose 6-phosphate + D-Glyceraldehyde 3-phosphate <=> D-Erythrose 4-phosphate + D-Xylulose 5-phosphate. Reaction R01067 (KPHS_14340, KPHS_14350, KPHS_16570, KPHS_16590, KPHS_38690, KPHS_44230), as in step 8 of reaction sequence 1.
8) D-Erythrose 4-phosphate + Glycerone phosphate => Sedoheptulose 1,7-bisphosphate. Sedoheptulose 1,7-bisphosphate <=> Glycerone phosphate + D-Erythrose 4-phosphate (R01829, EC 4.1.2.13). Catalysed by fructose-bisphosphate aldolase, class II: KPHS_00470, KPHS_10870, KPHS_44200; fructose-bisphosphate aldolase, class I: KPHS_36090.
9) From the product of step 7: D-Erythrose 4-phosphate + D-Fructose 6-phosphate <=> Sedoheptulose 7-phosphate + D-Glyceraldehyde 3-phosphate. Reaction R08575 (KPHS_07180, KPHS_38680), as in step 7 of reaction sequence 1.
10) From the product of step 8: Sedoheptulose 1,7-bisphosphate => Sedoheptulose 7-phosphate. Reaction R01845. No gene is listed for this step.
11) Sedoheptulose 7-phosphate + D-Glyceraldehyde 3-phosphate <=> D-Ribose 5-phosphate + D-Xylulose 5-phosphate. Reaction R01641 (KPHS_14340, KPHS_14350, KPHS_16570, KPHS_16590, KPHS_38690, KPHS_44230), as in step 6 of reaction sequence 1.
12) D-Ribose 5-phosphate <=> D-Ribulose 5-phosphate. Reaction R01056 (KPHS_44140), as in step 5 of reaction sequence 1.
13) From the product of step 11: D-Xylulose 5-phosphate <=> D-Ribulose 5-phosphate. Reaction R01529 (KPHS_49090), as in step 4 of reaction sequence 1.
14) D-Ribulose 5-phosphate => D-Ribulose 1,5-bisphosphate. ATP + D-Ribulose 5-phosphate <=> ADP + D-Ribulose 1,5-bisphosphate (R01523, EC 2.7.1.19). Catalysed by phosphoribulokinase: KPHS_48920.

## Reaction sequence 12 (genes listed for only part of it)
1) Acetyl-CoA <=> Pyruvate. Reaction R01196 (KPHS_23530), as in the alternative to steps 1-3 of reaction sequence 8. Alternatively: Reaction R10866 (KPHS_23530), as in the alternative to steps 1-3 of reaction sequence 8.
2) Pyruvate => Phosphoenolpyruvate. ATP + Pyruvate + H2O <=> AMP + Phosphoenolpyruvate + Orthophosphate (R00199, EC 2.7.9.2). Catalysed by pyruvate, water dikinase: KPHS_31520.
3) Phosphoenolpyruvate => Oxaloacetate. Orthophosphate + Oxaloacetate <=> H2O + Phosphoenolpyruvate + CO2 (R00345, EC 4.1.1.31). Catalysed by phosphoenolpyruvate carboxylase: KPHS_00980.
4) Oxaloacetate <=> (S)-Malate. Reaction R00342 (KPHS_47750), as in step 10 of reaction sequence 3.
5) (S)-Malate <=> Fumarate. Reaction R01082 (KPHS_24200, KPHS_24530, KPHS_24210), as in step 9 of reaction sequence 3.
6) Fumarate <=> Succinate. Reaction R02164 (KPHS_15660, KPHS_15680, KPHS_15640, KPHS_15650, KPHS_04000, KPHS_03990, KPHS_03980, KPHS_03970), as in step 8 of reaction sequence 3.
7) Succinate <=> Succinyl-CoA. Reaction R00405 (KPHS_15720, KPHS_15710), as in step 7 of reaction sequence 3.
8) Succinyl-CoA <=> 2-Oxoglutarate. Reaction R01197. No gene is listed for this step.
9) 2-Oxoglutarate <=> Isocitrate. Reaction R00267 (KPHS_20210), as in step 3 of reaction sequence 3.
10) Isocitrate => cis-Aconitate. Reaction R01900 (KPHS_21790, KPHS_08450), as in step 2 of reaction sequence 3.
11) cis-Aconitate => Citrate. Reaction R01325 (KPHS_21790, KPHS_08450), as in step 2 of reaction sequence 3.
12) Citrate => (3S)-Citryl-CoA. Reaction R01322. No gene is listed for this step.
13) (3S)-Citryl-CoA => Oxaloacetate + Acetyl-CoA. Reaction R00354. No gene is listed for this step.

## Reaction sequence 13 (genes listed for only part of it)
1) Glycine => L-Serine. 5,10-Methylenetetrahydrofolate + Glycine + H2O <=> Tetrahydrofolate + L-Serine (R00945, EC 2.1.2.1). Catalysed by glycine hydroxymethyltransferase: KPHS_39470.
2) L-Serine => Hydroxypyruvate. Reaction R00588. No gene is listed for this step.
3) Hydroxypyruvate => D-Glycerate. Reaction R01388. No gene is listed for this step.
4) D-Glycerate => 2-Phospho-D-glycerate. D-Glycerate + ATP <=> 2-Phospho-D-glycerate + ADP (R08572, EC 2.7.1.165). Catalysed by glycerate 2-kinase: KPHS_21580.
5) 2-Phospho-D-glycerate <=> Phosphoenolpyruvate. Reaction R00658 (KPHS_42000), as in step 9 of reaction sequence 2.
6) Phosphoenolpyruvate => Oxaloacetate. Reaction R00345 (KPHS_00980), as in step 3 of reaction sequence 12.
7) Oxaloacetate <=> (S)-Malate. Reaction R00342 (KPHS_47750), as in step 10 of reaction sequence 3.
8) (S)-Malate => L-Malyl-CoA. Reaction R01256. No gene is listed for this step.
9) L-Malyl-CoA <=> Glyoxylate. Reaction R00473. No gene is listed for this step.
10) Glyoxylate => Glycine. Reaction R00588. No gene is listed for this step.

## Further reactions
- Acetyl-CoA => Malonyl-CoA. ATP + Acetyl-CoA + HCO3- <=> ADP + Orthophosphate + Malonyl-CoA (R00742, EC 6.4.1.2). Catalysed by acetyl-CoA carboxylase, biotin carboxylase subunit: KPHS_47970; acetyl-CoA carboxylase carboxyl transferase subunit alpha: KPHS_09320; acetyl-CoA carboxylase carboxyl transferase subunit beta: KPHS_37750; acetyl-CoA carboxylase biotin carboxyl carrier protein: KPHS_47960.
- 3-Hydroxypropionyl-CoA => Propenoyl-CoA. 3-Hydroxypropionyl-CoA <=> Propenoyl-CoA + H2O (R03045, EC 4.2.1.17). Catalysed by 3-hydroxyacyl-CoA dehydrogenase / enoyl-CoA hydratase / 3-hydroxybutyryl-CoA epimerase: KPHS_37920; 3-hydroxyacyl-CoA dehydrogenase / enoyl-CoA hydratase / 3-hydroxybutyryl-CoA epimerase / enoyl-CoA isomerase: KPHS_01860.
- Crotonoyl-CoA <=> (S)-3-Hydroxybutanoyl-CoA. (S)-3-Hydroxybutanoyl-CoA <=> Crotonoyl-CoA + H2O (R03026, EC 4.2.1.17). Catalysed by 3-hydroxyacyl-CoA dehydrogenase / enoyl-CoA hydratase / 3-hydroxybutyryl-CoA epimerase: KPHS_37920; 3-hydroxyacyl-CoA dehydrogenase / enoyl-CoA hydratase / 3-hydroxybutyryl-CoA epimerase / enoyl-CoA isomerase: KPHS_01860.
- (S)-3-Hydroxybutanoyl-CoA <=> Acetoacetyl-CoA. (S)-3-Hydroxybutanoyl-CoA + NAD+ <=> Acetoacetyl-CoA + NADH + H+ (R01975, EC 1.1.1.35). Catalysed by 3-hydroxyacyl-CoA dehydrogenase / enoyl-CoA hydratase / 3-hydroxybutyryl-CoA epimerase: KPHS_37920; 3-hydroxyacyl-CoA dehydrogenase / enoyl-CoA hydratase / 3-hydroxybutyryl-CoA epimerase / enoyl-CoA isomerase: KPHS_01860.
- Acetoacetyl-CoA <=> Acetyl-CoA. 2 Acetyl-CoA <=> CoA + Acetoacetyl-CoA (R00238, EC 2.3.1.9). Catalysed by acetyl-CoA C-acetyltransferase: KPHS_26340, KPHS_30330, KPHS_43350.
- Hydrogen peroxide => Oxygen. 2 Hydrogen peroxide <=> Oxygen + 2 H2O (R00009, EC 1.11.1.6). Catalysed by catalase: KPHS_21360.
- (S)-Malate <=> Pyruvate. (S)-Malate + NAD+ <=> Pyruvate + CO2 + NADH + H+ (R00214, EC 1.1.1.38). Catalysed by malate dehydrogenase (oxaloacetate-decarboxylating): KPHS_28140.
- Acetate => Acetyl-CoA. ATP + Acetate + CoA <=> AMP + Diphosphate + Acetyl-CoA (R00235, EC 6.2.1.1). Catalysed by acetyl-CoA synthetase: KPHS_03180.
- CO2 => Formate. CO2 + Hydrogen <=> Formate (R12754, EC 1.17.98.5). Catalysed by formate dehydrogenase (hydrogenase) / hydrogen-dependent carbon dioxide reductase: KPHS_03220, KPHS_03230, KPHS_30700.
- 10-Formyltetrahydrofolate => 5,10-Methenyltetrahydrofolate. 5,10-Methenyltetrahydrofolate + H2O <=> 10-Formyltetrahydrofolate + H+ (R01655, EC 3.5.4.9). Catalysed by methylenetetrahydrofolate dehydrogenase (NADP+) / methenyltetrahydrofolate cyclohydrolase: KPHS_12330.
- 5,10-Methenyltetrahydrofolate => 5,10-Methylenetetrahydrofolate. 5,10-Methylenetetrahydrofolate + NADP+ <=> 5,10-Methenyltetrahydrofolate + NADPH (R01220, EC 1.5.1.5). Catalysed by methylenetetrahydrofolate dehydrogenase (NADP+) / methenyltetrahydrofolate cyclohydrolase: KPHS_12330.
- 5,10-Methylenetetrahydrofolate => 5-Methyltetrahydrofolate. 5-Methyltetrahydrofolate + NAD+ <=> 5,10-Methylenetetrahydrofolate + NADH + H+ (R07168, EC 1.5.1.54). Catalysed by methylenetetrahydrofolate reductase (NADH): KPHS_00920.
- 3-Oxopropanoate => Acetyl-CoA. 3-Oxopropanoate + CoA + NAD+ <=> Acetyl-CoA + CO2 + NADH + H+ (R00705, EC 1.2.1.18, 1.2.1.27). Catalysed by malonate-semialdehyde dehydrogenase (acetylating) / methylmalonate-semialdehyde dehydrogenase: KPHS_05230.
- 3-Oxopropanoate => Acetyl-CoA. 3-Oxopropanoate + CoA + NADP+ <=> Acetyl-CoA + CO2 + NADPH + H+ (R00706, EC 1.2.1.18). Catalysed by malonate-semialdehyde dehydrogenase (acetylating) / methylmalonate-semialdehyde dehydrogenase: KPHS_05230.
- 2-Dehydro-3-deoxy-D-gluconate => 2-Dehydro-3-deoxy-6-phospho-D-gluconate. ATP + 2-Dehydro-3-deoxy-D-gluconate <=> ADP + 2-Dehydro-3-deoxy-6-phospho-D-gluconate (R01541, EC 2.7.1.45). Catalysed by 2-dehydro-3-deoxygluconokinase: KPHS_50320, KPHS_50720.
- Oxaloacetate => Phosphoenolpyruvate. ATP + Oxaloacetate <=> ADP + Phosphoenolpyruvate + CO2 (R00341, EC 4.1.1.49). Catalysed by phosphoenolpyruvate carboxykinase (ATP): KPHS_32890, KPHS_49250.
- (S)-Malate <=> Pyruvate + CO2. (S)-Malate + NADP+ <=> Pyruvate + CO2 + NADPH + H+ (R00216, EC 1.1.1.40). Catalysed by malate dehydrogenase (oxaloacetate-decarboxylating)(NADP+): KPHS_38670.
- D-Ribose 5-phosphate <=> 5-Phospho-alpha-D-ribose 1-diphosphate. ATP + D-Ribose 5-phosphate <=> AMP + 5-Phospho-alpha-D-ribose 1-diphosphate (R01049, EC 2.7.6.1). Catalysed by ribose-phosphate pyrophosphokinase: KPHS_32370.
- 2-Oxoglutarate <=> L-Glutamate. L-Glutamate + NADP+ + H2O <=> 2-Oxoglutarate + Ammonia + NADPH + H+ (R00248, EC 1.4.1.3). Catalysed by glutamate dehydrogenase (NAD(P)+): KPHS_23930.
- (Z)-But-2-ene-1,2,3-tricarboxylate <=> (2S,3R)-3-Hydroxybutane-1,2,3-tricarboxylate. (2S,3R)-3-Hydroxybutane-1,2,3-tricarboxylate <=> (Z)-But-2-ene-1,2,3-tricarboxylate + H2O (R04425, EC 4.2.1.99). Catalysed by aconitate hydratase 2 / 2-methylisocitrate dehydratase: KPHS_08450; aconitate hydratase A / 2-methylisocitrate dehydratase: KPHS_21790.
- (S)-3-Hydroxybutanoyl-CoA <=> Acetoacetyl-CoA. (S)-3-Hydroxybutanoyl-CoA + NADP+ <=> Acetoacetyl-CoA + NADPH + H+ (R01976, EC 1.1.1.157). Catalysed by 3-hydroxybutyryl-CoA dehydrogenase: KPHS_23760, KPHS_30350.
- 2-Oxoglutarate => Succinyl-CoA. 2-Oxoglutarate + CoA + NAD+ <=> Succinyl-CoA + CO2 + NADH + H+ (R08549, EC 1.2.1.105). Catalysed by 2-oxoglutarate dehydrogenase E1 component: KPHS_15690; dihydrolipoyl dehydrogenase: KPHS_08400, KPHS_09950; 2-oxoglutarate dehydrogenase E2 component (dihydrolipoamide succinyltransferase): KPHS_15700.
- alpha-D-Glucose 6-phosphate <=> beta-D-Fructose 6-phosphate (R02740, EC 5.3.1.9). Catalysed by glucose-6-phosphate isomerase: KPHS_02470.
- L-Serine => Ammonia + Pyruvate. L-Serine <=> Pyruvate + Ammonia (R00220, EC 4.3.1.17, 4.3.1.19). Catalysed by L-serine dehydratase: KPHS_33430, KPHS_42170; threonine dehydratase: KPHS_01180, KPHS_33020.
- Formate => CO2. Formate + NAD+ <=> H+ + CO2 + NADH (R00519, EC 1.17.1.9). Catalysed by formate dehydrogenase major subunit: KPHS_00400, KPHS_00410; formate dehydrogenase iron-sulfur subunit: KPHS_00390; formate dehydrogenase subunit gamma: KPHS_00380.
- D-Gluconic acid => 6-Phospho-D-gluconate. ATP + D-Gluconic acid <=> ADP + 6-Phospho-D-gluconate (R01737, EC 2.7.1.12). Catalysed by gluconokinase: KPHS_49540.
- Formaldehyde => Formate. S-Formylglutathione + H2O <=> Formate + Glutathione (R00527, EC 3.1.2.12). Catalysed by S-formylglutathione hydrolase: KPHS_36550.
- Formaldehyde => Formate. S-(Hydroxymethyl)glutathione + NAD+ <=> S-Formylglutathione + NADH + H+ (R06983, EC 1.1.1.284). Catalysed by S-(hydroxymethyl)glutathione dehydrogenase / alcohol dehydrogenase: KPHS_29300.

## Other genes on the map
- KPHS_11510: putative cysteine synthase/cystathionine beta-synthase [K28981; EC 4.4.1.28]

This pathway is Carbon metabolism - Klebsiella pneumoniae subsp. pneumoniae HS11286.
KEGG pathway kpm01200
Class: Pathway map

Carbon metabolism is the most basic aspect of life. This map presents an overall view of central carbon metabolism, where the number of carbons is shown for each compound denoted by a circle, excluding a cofactor (CoA, CoM, THF, or THMPT) that is replaced by an asterisk. The map contains carbon utilization pathways of glycolysis (map00010), pentose phosphate pathway (map00030), and citrate cycle (map00020), and six known carbon fixation pathways (map00710 and map00720) as well as some pathways of methane metabolism (map00680). The six carbon fixation pathways are: (1) reductive pentose phosphate cycle (Calvin cycle) in plants and cyanobacteria that perform oxygenic photosynthesis, (2) reductive citrate cycle in photosynthetic green sulfur bacteria and some chemolithoautotrophs, (3) 3-hydroxypropionate bi-cycle in photosynthetic green nonsulfur bacteria, two variants of 4-hydroxybutyrate pathways in Crenarchaeota called (4) hydroxypropionate-hydroxybutyrate cycle and (5) dicarboxylate-hydroxybutyrate cycle, and (6) reductive acetyl-CoA pathway in methanogenic bacteria.

## Modules complete in this genome
- Serine biosynthesis, glycerate-3P => serine (M00020)
- Cysteine biosynthesis, serine => cysteine (M00021)
- Citrate cycle, first carbon oxidation, oxaloacetate => 2-oxoglutarate (M00010)
- Citrate cycle, second carbon oxidation, 2-oxoglutarate => oxaloacetate (M00011)
- Glyoxylate cycle (M00012)
- Glycolysis, core module involving three-carbon compounds (M00002)
- Pentose phosphate pathway (Pentose phosphate cycle) (M00004)
- PRPP biosynthesis, ribose-5P => PRPP (M00005)
- Pentose phosphate pathway, oxidative phase, glucose-6P => ribulose-5P (M00006)
- Glycolysis (Embden-Meyerhof pathway), glucose => pyruvate (M00001)
- Pentose phosphate pathway, non-oxidative phase, fructose-6P => ribose-5P (M00007)
- Entner-Doudoroff pathway, glucose-6P => glyceraldehyde-3P + pyruvate (M00008)
- Citrate cycle (TCA cycle, Krebs cycle) (M00009)
- Glycine cleavage system (M00621)
- Phosphate acetyltransferase-acetate kinase pathway, acetyl-CoA => acetate (M00579)
- CAM (Crassulacean acid metabolism), dark (M00168)
- Pyruvate oxidation, pyruvate => acetyl-CoA (M00307)
